Histidine metabolism in Saccharomyces cerevisiae S288C
Subsystem of The Consensus Genome-Scale Metabolic Model of Yeast (hongzhonglu/digital_cell_course), a genome-scale metabolic model of Saccharomyces cerevisiae S288C. It holds 12 reactions and 9 genes.

reaction | equation | compartment | EC | gene rule | PMID
r_0225: ATP phosphoribosyltransferase | ATP + PRPP => 5-phosphoribosyl-ATP + diphosphate | cytoplasm | 2.4.2.17 | HIS1 | -
r_0910: phosphoribosyl-ATP pyrophosphatase | 5-phosphoribosyl-ATP + H2O => 1-(5-phosphoribosyl)-5'-AMP + diphosphate + H+ | cytoplasm | 1.1.1.23, 3.5.4.19, 3.6.1.31 | HIS4 | -
r_0909: phosphoribosyl-AMP cyclohydrolase | 1-(5-phosphoribosyl)-5'-AMP + H2O => 1-(5-phospho-D-ribosyl)-5-[(5-phospho-D-ribosylamino)methylideneamino]imidazole-4-carboxamide | cytoplasm | 1.1.1.23, 3.5.4.19, 3.6.1.31 | HIS4 | 7049842
r_0007: 1-(5-phosphoribosyl)-5-[(5-phosphoribosylamino)methylideneamino)imidazole-4-carboxamide isomerase | 1-(5-phospho-D-ribosyl)-5-[(5-phospho-D-ribosylamino)methylideneamino]imidazole-4-carboxamide => 5-[(5-phospho-1-deoxy-D-ribulos-1-ylamino)methylideneamino]-1-(5-phospho-D-ribosyl)imidazole-4-carboxamide | cytoplasm | 5.3.1.16 | HIS6 | -
r_0563: Imidazole-glycerol-3-phosphate synthase | 5-[(5-phospho-1-deoxy-D-ribulos-1-ylamino)methylideneamino]-1-(5-phospho-D-ribosyl)imidazole-4-carboxamide + L-glutamine => AICAR + D-erythro-1-(imidazol-4-yl)glycerol 3-phosphate + H+ + L-glutamate | cytoplasm | 2.4.2.-, 4.1.3.- | HIS7 | -
r_0564: imidazoleglycerol-phosphate dehydratase | D-erythro-1-(imidazol-4-yl)glycerol 3-phosphate => 3-(imidazol-4-yl)-2-oxopropyl dihydrogen phosphate + H2O | cytoplasm | 4.2.1.19 | HIS3 | -
r_0538: histidinol-phosphate transaminase | 3-(imidazol-4-yl)-2-oxopropyl dihydrogen phosphate + L-glutamate => 2-oxoglutarate + L-histidinol phosphate | cytoplasm | 2.6.1.9 | HIS5 | -
r_0537: histidinol-phosphatase | H2O + L-histidinol phosphate => L-histidinol + phosphate | cytoplasm | 3.1.3.15 | HIS2 | -
r_0536: histidinol dehydrogenase | H2O + L-histidinol + 2 NAD => 3 H+ + L-histidine + 2 NADH | cytoplasm | 1.1.1.23, 3.5.4.19, 3.6.1.31 | HIS4 | -
r_4042: raffinose invertase | H2O + raffinose => D-fructose + melibiose | extracellular | - | - | 4967422
r_4299: Imidazole acetaldehyde:NAD+ oxidoreductase | H2O + NAD + Imidazole-4-acetaldehyde <=> 2 H+ + NADH + Imidazole-4-acetate | cytoplasm | 1.2.1.3 | HFD1 | -
r_4312: S-adenosyl-L-methionine:carnosine N-methyltransferase | S-adenosyl-L-methionine + carnosine <=> H+ + S-adenosyl-L-homocysteine + anserine | cytoplasm | 2.1.1.22 | YNL092W | -